lipid remodeling, cold stress in Arabidopsis thaliana
Subsystem of Model Exported from COBRA Toolbox (emilpaulitz/PCM), a genome-scale metabolic model of Arabidopsis thaliana. It holds 5 reactions.

1. phytyl ester synthase (PES_pg1), EC 2.3.1.-
   [FA0706] 16:0-acp [Hexadecanoyl-[acyl-carrier-protein]] [chloroplast] + [GL0201] DG(16:0/16:0) [chloroplastMembrane] => holo-[acyl-carrier-protein] [chloroplast] + [GL0301] TG(16:0/16:0/16:0) [plastoglobuli]

2. phytyl ester synthase (PES_pg77), EC 2.3.1.-
   [FA0706] 18:0-acp [Stearoyl-(acyl-carrier-protein)] [chloroplast] + [GL0201] DG(16:0/16:0) [chloroplastMembrane] => holo-[acyl-carrier-protein] [chloroplast] + [GL0301] TG(16:0/16:0/18:0) [plastoglobuli]

3. phytyl ester synthase (PES_pg93), EC 2.3.1.-
   [FA0706] 18:0-acp [Stearoyl-(acyl-carrier-protein)] [chloroplast] + [GL0201] DG(18:2(9Z,12Z)/18:2(9Z,12Z)) [chloroplastMembrane] => holo-[acyl-carrier-protein] [chloroplast] + [GL0301] TG(18:2(9Z,12Z)/18:2(9Z,12Z)/18:0) [plastoglobuli]

4. galactolipid galactosyltransferase (SFR_h84), EC 2.4.1.184
   [GL0501] MGDG(18:2(9Z,12Z)/18:2(9Z,12Z)) + [GL0501] MGDG(18:3(9Z,12Z,15Z)/16:3(7Z,10Z,13Z)), prokaryotic => [GL0501] DGDG(18:2(9Z,12Z)/18:2(9Z,12Z)) + [GL0201] DG(18:3(9Z,12Z,15Z)/16:3(7Z,10Z,13Z)), prokaryotic  (chloroplastMembrane)
   KEGG R04472; MetaNetX MNXR148753

5. phytyl ester synthase (PES_pg110), EC 2.3.1.-
   [FA0706] 18:1(9Z)-acp [Oleoyl-(acyl-carrier-protein)] [chloroplast] + [GL0201] DG(18:3(9Z,12Z,15Z)/16:3(7Z,10Z,13Z)), prokaryotic [chloroplastMembrane] => holo-[acyl-carrier-protein] [chloroplast] + [GL0301] TG(18:3(9Z,12Z,15Z)/16:3(7Z,10Z,13Z)/18:1(9Z)) [plastoglobuli]